Naphthalene degradation in Staphylococcus aureus M0673
Subsystem of AGORA2 Staphylococcus aureus M0673, a genome-scale metabolic model of Staphylococcus aureus M0673, version 2.01. It holds 3 reactions and 1 gene.

- 4-Hydroxymethylsalicylate + 2 H+ + NADH + O2 => 4-Hydroxymethylcatechol + CO2 + H2O + NAD+ in the cytosol. salicylate,NADH:oxygen oxidoreductase (EC 1.14.13.1), encoded by B460_RS15340.
- 2 H+ + m-Cresotic acid + NADH + O2 => 4-Methylcatechol + CO2 + H2O + NAD+ in the cytosol. salicylate,NADH:oxygen oxidoreductase (EC 1.14.13.1), encoded by B460_RS15340.
- 3-Methylsalicylate + 2 H+ + NADH + O2 => 3-Methylcatechol + CO2 + H2O + NAD+ in the cytosol. salicylate,NADH:oxygen oxidoreductase (EC 1.14.13.1), encoded by B460_RS15340.